Steroid degradation in Porphyromonas gingivalis (strain ATCC 33277 / DSM 20709 / JCM 12257)
Subsystem of Path2Models BMID000000141833, a genome-scale metabolic model of Porphyromonas gingivalis (strain ATCC 33277 / DSM 20709 / JCM 12257). It holds 6 reactions.
The model assigns no subsystems; reactions are grouped by the KEGG pathway of their KEGG reaction, so a group may be only a fragment of its pathway. Arrows are two-way because the pipeline did not curate directions.

1. 4,5:9,10-diseco-3-hydroxy-5,9,17-trioxoandrosta-1(10),2-diene-4-oate hydrolase ( (2Z,4Z)-2-hydroxyhexa-2,4-dienoate-forming) (MNXR61251_i), EC 3.7.1.17
   H2O + 3-Hydroxy-5,9,17-trioxo-4,5:9,10-disecoandrosta-1(10),2-dien-4-oate <=> H(+) + 2-Hydroxy-cis-hex-2,4-dienoate + 9,17-dioxo-1,2,3,4,10,19-hexanorandrostan-5-oate  (intracellular)

2. 3,4-Dihydroxy-9,10-secoandrosta-1,3,5(10)-triene-9,17-dione:oxygen 4,5-oxidoreductase (decyclizing) (MNXR56775_i), EC 1.13.11.25
   H(+) + 3-Hydroxy-5,9,17-trioxo-4,5:9,10-disecoandrosta-1(10),2-dien-4-oate <=> 3,4-dihydroxy-9,10-secoandrosta-1,3,5(10)-triene-9,17-dione + dioxygen  (intracellular)

3. 3-hydroxy-9,10-secoandrosta-1,3,5(10)-triene-9,17-dione,FMNH2:oxygen oxidoreductase (MNXR61233_i), EC 1.14.14.12
   H(+) + H2O + 3,4-dihydroxy-9,10-secoandrosta-1,3,5(10)-triene-9,17-dione + flavin mononucleotide <=> FMNH2 + dioxygen + 3-hydroxy-9,10-secoandrosta-1,3,5(10)-triene-9,17-dione  (intracellular)

4. R09885 (MNXR19078_i)
   3-hydroxy-9,10-secoandrosta-1,3,5(10)-triene-9,17-dione <=> 9alpha-hydroxyandrosta-1,4-diene-3,17-dione  (intracellular)

5. androsta-1,4-diene-3,17-dione,NADH:oxygen oxidoreductase (9alpha-hydroxylating) (MNXR19062_i), EC 1.14.13.142
   H2O + 9alpha-hydroxyandrosta-1,4-diene-3,17-dione + NAD(+) <=> H(+) + NADH(2-) + androsta-1,4-diene-3,17-dione + dioxygen  (intracellular)

6. androstenedione:acceptor Delta1-oxidoreductase (MNXR58216_i), EC 1.3.99.4
   androstenedione + an oxidized electron acceptor <=> AH2 + androsta-1,4-diene-3,17-dione  (intracellular)